One subsystem of AGORA2 Lactobacillus paracasei 32G, a genome-scale metabolic model of Lactobacillus paracasei 32G, version 2.01: 11 reactions and 12 genes.
Reactions are grouped by the subsystem they have in other AGORA2 strains.

1. NAD Kinase, EC 2.7.1.23
   ATP + NAD+ => ADP + H+ + NADP+  (cytoplasm)
   Genes: LCA32G_RS04690

2. NAD kinase (dTTP), EC 2.7.1.23
   dTTP + NAD+ => dTDP + H+ + NADP+  (cytoplasm)
   Genes: LCA32G_RS04690

3. nicotinamide-nucleotide adenylyltransferase, EC 2.7.7.1, 2.7.7.18
   ATP + H+ + NMN => NAD+ + Diphosphate  (cytoplasm)
   Genes: LCA32G_RS08895

4. NMN phosphatase, EC 3.1.3.2
   ADP + H+ + NMN => ATP + N-Ribosylnicotinamide  (cytoplasm)
   Genes: LCA32G_RS08305

5. Purine-Nucleoside Phosphorylase, EC 2.4.2.-, 2.4.2.1
   phosphate + N-Ribosylnicotinamide <=> H+ + Nicotinamide + alpha-D-Ribose 1-phosphate  (cytoplasm)
   Genes: LCA32G_RS01835 or WP_003563103.1

6. nicotinamidase, EC 3.5.1.19
   H2O + Nicotinamide => Nicotinate + Ammonium  (cytoplasm)
   Genes: LCA32G_RS13830

7. NAPRTase, EC 2.4.2.11
   H+ + Nicotinate + 5-Phospho-alpha-D-ribose 1-diphosphate => Nicotinate D-ribonucleotide + Diphosphate  (cytoplasm)
   Genes: WP_003576833.1 or WP_042745789.1 or LCA32G_RS09220 or LCA32G_RS13825

8. Nicotinate-Nucleotide Adenylyltransferase, EC 2.7.7.1, 2.7.7.18
   ATP + H+ + Nicotinate D-ribonucleotide => Deamino-NAD+ + Diphosphate  (cytoplasm)
   Genes: 1051652.3.1943_4.peg

9. NAD synthase (nh3), EC 6.3.1.5, 6.3.5.1
   ATP + Deamino-NAD+ + Ammonium => AMP + H+ + NAD+ + Diphosphate  (cytoplasm)
   Genes: 1051652.3.2011.peg

10. Nicotinate-nucleotide dimethylbenzimidazole phosphoribosyltransferase, EC 2.4.2.21
   5,6-Dimethylbenzimidazole + Nicotinate D-ribonucleotide => N1-(5-Phospho-alpha-D-ribosyl)-5,6-dimethylbenzimidazole + H+ + Nicotinate  (cytoplasm)

11. nucleotide phosphatase, EC 2.4.2.1
   H+ + Nicotinate + alpha-D-Ribose 1-phosphate <=> Nicotinate D-ribonucleoside + phosphate  (cytoplasm)
   Genes: LCA32G_RS01835 or WP_003563103.1

Genes: LCA32G_RS04690, 1051652.3.2011.peg, WP_003576833.1, WP_042745789.1, LCA32G_RS09220, LCA32G_RS13825, LCA32G_RS08895, LCA32G_RS08305, LCA32G_RS13830, 1051652.3.1943_4.peg, LCA32G_RS01835, WP_003563103.1

Subsystem: NAD metabolism